Path2Models BMID000000140899: Glucosinolate biosynthesis
Organism: Streptococcus suis (strain SC84)
3 reactions and 3 genes.
The model assigns no subsystems; reactions are grouped by the KEGG pathway of their KEGG reaction, so a group may be only a fragment of its pathway. Arrows are two-way because the pipeline did not curate directions.

reaction | equation | compartment | EC | gene rule | PMID
MNXR32586_i: L-Valine:2-oxoglutarate aminotransferase | 3-methyl-2-oxobutanoate + L-glutamate <-> L-valine zwitterion + 2-oxoglutarate | intracellular | 2.6.1.42, 2.6.1.6 | SSUSC84_0683 or SSUSC84_0306 or MetaCyc_GJFC_746_MONOMER | -
MNXR31743_i: L-Isoleucine:2-oxoglutarate aminotransferase | 2-oxoglutarate + L-isoleucine zwitterion <-> (S)-3-methyl-2-oxovalerate + L-glutamate | intracellular | 2.6.1.42, 2.6.1.67 | SSUSC84_0683 or MetaCyc_GJFC_746_MONOMER | -
MNXR31792_i: L-Leucine:2-oxoglutarate aminotransferase | 4-methyl-2-oxopentanoate + L-glutamate <-> L-leucine zwitterion + 2-oxoglutarate | intracellular | 2.6.1.42, 2.6.1.6, 2.6.1.67 | SSUSC84_0683 or MetaCyc_GJFC_746_MONOMER | -